One subsystem of Path2Models BMID000000141602, a genome-scale metabolic model of Chloroflexus aggregans (strain MD-66 / DSM 9485): 2 reactions and 6 genes.
The model assigns no subsystems; reactions are grouped by the KEGG pathway of their KEGG reaction, so a group may be only a fragment of its pathway. Arrows are two-way because the pipeline did not curate directions.

1. toluene,NADH:oxygen oxidoreductase (1,2-hydroxylating), EC 1.14.12.11
   H(+) + NADH(2-) + dioxygen + toluene ⇌ toluene-cis-1,2-dihydrodiol + NAD(+)  (intracellular)
   Genes: Cagg_0955 or Cagg_2821

2. R05599, EC 4.2.1.-
   H2O + (E)-2-benzylidenesuccinyl-CoA(5-) ⇌ 2-carboxymethyl-3-hydroxyphenylpropionyl-CoA  (intracellular)
   Genes: MetaCyc_GHS8_373_MONOMER or MetaCyc_GHS8_1187_MONOMER or MetaCyc_GHS8_1822_MONOMER or MetaCyc_GHS8_2057_MONOMER

Subsystem: Toluene degradation